One subsystem of S1SBMLmodel (Benjamin-Reyes-S/Constraint_Based_Models_statistics-comparison), a genome-scale metabolic model of Homo sapiens: 3 reactions and 4 genes.

1. GCCam Glycine + Lipoylprotein --> S-Aminomethyldihydrolipoylprotein + CO2, EC 1.4.4.2
   H + Glycine + Lipoylprotein <-> CO2 + S-Aminomethyldihydrolipoylprotein  (mitochondrion)
   Genes: GLDC or (GCSH and AMT)

2. GCCbim S-Aminomethyldihydrolipoylprotein + Tetrahydrofolate --> Dihydrolipoylprotein + 5,10-Methylenetetrahydrofolate + Ammonia, EC 2.1.2.10
   Tetrahydrofolate + S-Aminomethyldihydrolipoylprotein <-> Ammonia + 5,10-Methylenetetrahydrofolate + Dihydrolipoylprotein  (mitochondrion)
   Genes: AMT

3. GCCcm Dihydrolipoylprotein + NAD+ --> Lipoylprotein + NADH + H+, EC 1.8.1.4
   NAD + Dihydrolipoylprotein <-> H + NADH + Lipoylprotein  (mitochondrion)
   Genes: DLD

Subsystem: Glycine cleavage system (GCS)